De Novo Triacylglycerol Biosynthesis TG(8:0/i-13:0/i-15:0) (SMP0106596, PW107637)

Organism: Rattus norvegicus
Category: Metabolic

Description
A triglyceride (TG, triacylglycerol, TAG, or triacylglyceride) is an ester derived from glycerol and three fatty acids. Triglycerides are the main constituents of body fat in humans and other animals, as well as vegetable fat. They are also present in the blood to enable the bidirectional transference of adipose fat and blood glucose from the liver, and are a major component of human skin oils (Wikipedia). De novo biosynthesis of triglycerides is also known as the phosphatidic acid pathway, and it is mainly associated with the liver and adipose tissue. All membrane-localized enzymes are coloured dark green in the image. First, dihydroxyacetone phosphate (or glycerone phosphate) from glycolysis is used by the cytosolic enzyme glycerol-3-phosphate dehydrogenase [NAD(+)] to synthesize sn-glycerol 3-phosphate. Second, the mitochondrial outer membrane enzyme glycerol-3-phosphate acyltransferase esterifies an acyl-group to the sn-1 position of sn-glycerol 3-phosphate to form 1-acyl-sn-glycerol 3-phosphate (lysophosphatidic acid or LPA). The next three steps are localized to the endoplasmic reticulum membrane. The enzyme 1-acyl-sn-glycerol-3-phosphate acyltransferase converts LPA into phosphatidic acid (1,2-diacyl-sn-glycerol 3-phosphate) by esterifying an acyl-group to the sn-2 position of the glycerol backbone. Next, magnesium-dependent phosphatidate phosphatase catalyzes the conversion of phosphatidic acid into diacylglycerol. Last, the enzyme diacylglycerol O-acyltransferase synthesizes triacylglycerol from diacylglycerol and a fatty acyl-CoA.

Steps
1. NADH + Dihydroxyacetone phosphate + Hydrogen Ion => NAD + Glycerol 3-phosphate; enzyme: Glycerol-3-phosphate dehydrogenase [NAD(+)], cytoplasmic (Gpd1l)
2. Octanoyl-CoA + Glycerol 3-phosphate => Coenzyme A + LPA(8:0/0:0); enzyme: Glycerol-3-phosphate acyltransferase 2, mitochondrial (Gpat2)
3. Transport: LPA(8:0/0:0) [Mitochondrial Outer Membrane] => LPA(8:0/0:0) [Endoplasmic Reticulum Membrane]
4. LPA(8:0/0:0) + Isotridecanoyl-CoA => Coenzyme A + PA(8:0/i-13:0); enzyme: 1-acylglycerol-3-phosphate O-acyltransferase 1
5. Water + PA(8:0/i-13:0) => DG(8:0/i-13:0/0:0) + Phosphate; enzyme: Lipin 2
6. Isopentadecanoyl-CoA + DG(8:0/i-13:0/0:0) => Coenzyme A + TG(8:0/i-13:0/i-15:0); enzyme: Diacylglycerol O-acyltransferase (Dgat1)

Linked pathways
Glycolysis via Dihydroxyacetone phosphate

Proteins
Glycerol-3-phosphate dehydrogenase [NAD(+)] (Gpd1l, D3ZAP9); Glycerol-3-phosphate acyltransferase 2, mitochondrial (Gpat2, D3ZI76); 1-acylglycerol-3-phosphate O-acyltransferase 1; Lipin 2; Diacylglycerol O-acyltransferase 1 (Dgat1, Q9ERM3)

Metabolites
Coenzyme A; DG(8:0/i-13:0/0:0); Dihydroxyacetone phosphate; Glycerol 3-phosphate; Hydrogen Ion; Isopentadecanoyl-CoA; Isotridecanoyl-CoA; LPA(8:0/0:0); NAD; NADH; Octanoyl-CoA; PA(8:0/i-13:0); Phosphate; TG(8:0/i-13:0/i-15:0); Water